Oleispira_sp_MAG_02_testmultiplegenomes (TheMEMOLab/SalmonMicrobialGenomeAtlas_SMGA): Nucleotide interconversion
Organism: an organism or community that the file does not name
60 reactions and 37 genes.

reaction | equation | compartment | EC | gene rule | PMID
23PDE2: 2,3-Cyclic UMP 3-nucleotidohydrolase | 2,3-cyclic UMP(1-) + H2O → 3-UMP(2-) + H+ | cytosol | - | Oleispira_sp._MAG_02__testmultiplegenomes.RAST.CDS.763 | -
23PDE4: 2,3-Cyclic CMP 3-nucleotidohydrolase | 2,3-Cyclic CMP + H2O → 3-cmp + H+ | cytosol | - | Oleispira_sp._MAG_02__testmultiplegenomes.RAST.CDS.763 | -
23PDE7: 2,3-Cyclic AMP 3-nucleotidohydrolase | 2,3-Cyclic AMP + H2O → 3-AMP(2-) + H+ | cytosol | - | Oleispira_sp._MAG_02__testmultiplegenomes.RAST.CDS.763 | -
23PDE9: 2,3-Cyclic GMP 3-nucleotidohydrolase | 2,3-Cyclic GMP + H2O → 3-GMP + H+ | cytosol | - | Oleispira_sp._MAG_02__testmultiplegenomes.RAST.CDS.763 | -
ADK1: Adenylate Kinase | AMP + ATP ⇌ 2 ADP | cytosol | 2.7.4.3 | - | -
ADNCYC: Adenylate Cyclase | ATP → 3,5-cyclic AMP(1-) + Diphosphate | cytosol | 4.6.1.1 | Oleispira_sp._MAG_02__testmultiplegenomes.RAST.CDS.1378 or Oleispira_sp._MAG_02__testmultiplegenomes.RAST.CDS.2307 or Oleispira_sp._MAG_02__testmultiplegenomes.RAST.CDS.783 or Oleispira_sp._MAG_02__testmultiplegenomes.RAST.CDS.2049 | -
PDE1: 3, 5-Cyclic-Nucleotide Phosphodiesterase | 3,5-cyclic AMP(1-) + H2O → AMP + H+ | cytosol | 3.1.4.17, 3.1.4.53 | Oleispira_sp._MAG_02__testmultiplegenomes.RAST.CDS.2009 | -
ADPRDP: ADPribose Diphosphatase | ADPribose + H2O → AMP + 2 H+ + alpha-D-Ribose 5-phosphate | cytosol | 3.6.1.13 | Oleispira_sp._MAG_02__testmultiplegenomes.RAST.CDS.2011 | -
AMPN: AMP nucleosidase | AMP + H2O → Adenine + alpha-D-Ribose 5-phosphate | cytosol | 3.2.2.4 | - | -
AP4AH: Ap4A hydrolase | P(1),P(4)-bis(5-adenosyl) tetraphosphate(4-) + H2O → 2 ADP + 2 H+ | cytosol | 3.6.1.41 | Oleispira_sp._MAG_02__testmultiplegenomes.RAST.CDS.1773 | -
BPNT: 3, 5-Bisphosphate Nucleotidase | H2O + adenosine 3,5-bismonophosphate(4-) → AMP + phosphate | cytosol | 3.1.3.7, 3.1.3.97 | - | -
CMPN: CMP nucleosidase | CMP + H2O → cytosine + alpha-D-Ribose 5-phosphate | cytosol | 3.2.2.10 | Oleispira_sp._MAG_02__testmultiplegenomes.RAST.CDS.2103 | -
CYTK1: Cytidylate Kinase (CMP) | ATP + CMP ⇌ ADP + CDP | cytosol | 2.7.4.14, 2.7.4.25 | Oleispira_sp._MAG_02__testmultiplegenomes.RAST.CDS.2498 | -
CDPDPHi: CDP diphosphohydrolase, irreversible | CDP + H2O → CMP + H+ + phosphate | cytosol | - | Oleispira_sp._MAG_02__testmultiplegenomes.RAST.CDS.532 | -
NDPK3: Nucleoside-Diphosphate Kinase (ATP:CDP) | ATP + CDP ⇌ ADP + CTP | cytosol | 2.7.4.6 | Oleispira_sp._MAG_02__testmultiplegenomes.RAST.CDS.1507 | -
NTPP4: Nucleoside triphosphate pyrophosphorylase (ctp) | CTP + H2O → CMP + H+ + Diphosphate | cytosol | 3.6.1.65, 3.6.1.8, 3.6.1.9 | Oleispira_sp._MAG_02__testmultiplegenomes.RAST.CDS.443 | -
RNTR3: ribonucleoside-triphosphate reductase (CTP) | CTP + Reduced thioredoxin → dCTP + H2O + Oxidized thioredoxin | cytosol | 1.17.4.2 | - | -
NDPK7: Nucleoside-Diphosphate Kinase (ATP:dCDP) | ATP + dCDP ⇌ ADP + dCTP | cytosol | 2.7.4.6 | Oleispira_sp._MAG_02__testmultiplegenomes.RAST.CDS.1507 | -
CYTK2: Cytidylate Kinase (dCMP) | ATP + dCMP ⇌ ADP + dCDP | cytosol | 2.7.4.13, 2.7.4.14, 2.7.4.25 | Oleispira_sp._MAG_02__testmultiplegenomes.RAST.CDS.2498 | -
GP4GH: Gp4G hydrolase | P1,P4-Bis(5-guanosyl) tetraphosphate + H2O → 2 GDP + 2 H+ | cytosol | - | Oleispira_sp._MAG_02__testmultiplegenomes.RAST.CDS.1773 | -
NDP7i: UDP diphosphohydrolase, irreversible | H2O + UDP → H+ + phosphate + UMP | cytosol | - | Oleispira_sp._MAG_02__testmultiplegenomes.RAST.CDS.532 | -
UMPK: UMP Kinase | ATP + UMP ⇌ ADP + UDP | cytosol | 2.7.4.14, 2.7.4.22, 2.7.4.4 | - | -
NDPK1: Nucleoside-Diphosphate Kinase (ATP:GDP) | ATP + GDP ⇌ ADP + GTP | cytosol | 2.7.4.6 | Oleispira_sp._MAG_02__testmultiplegenomes.RAST.CDS.1507 | -
NDPK10: Nucleoside-Diphosphate Kinase (ATP:DIDP) | ATP + dIDP ⇌ ADP + dITP(4-) | cytosol | 2.7.4.6 | Oleispira_sp._MAG_02__testmultiplegenomes.RAST.CDS.1507 | -
NTPP10: Nucleoside Triphosphate Pyrophosphorylase (dITP) | dITP(4-) + H2O → 2-deoxyinosine 5-phosphate(2-) + H+ + Diphosphate | cytosol | 3.6.1.-, 3.6.1.66 | Oleispira_sp._MAG_02__testmultiplegenomes.RAST.CDS.993 | -
NDPK2: Nucleoside-Diphosphate Kinase (ATP:UDP) | ATP + UDP ⇌ ADP + UTP | cytosol | 2.7.4.6 | Oleispira_sp._MAG_02__testmultiplegenomes.RAST.CDS.1507 | -
CTPS1: CTP Synthase (NH3) | ATP + Ammonium + UTP → ADP + CTP + 2 H+ + phosphate | cytosol | 6.3.4.2 | Oleispira_sp._MAG_02__testmultiplegenomes.RAST.CDS.362 | -
NTPP8: Nucleoside triphosphate pyrophosphorylase (utp) | H2O + UTP → H+ + Diphosphate + UMP | cytosol | 3.6.1.8, 3.6.1.9 | Oleispira_sp._MAG_02__testmultiplegenomes.RAST.CDS.443 | -
NDPK6: Nucleoside-Diphosphate Kinase (ATP:dUDP) | ATP + dUDP ⇌ ADP + dUTP | cytosol | 2.7.4.6 | Oleispira_sp._MAG_02__testmultiplegenomes.RAST.CDS.1507 | -
NDPK9: Nucleoside-Diphosphate Kinase (ATP:IDP) | ATP + IDP(3-) ⇌ ADP + ITP(3-) | cytosol | 2.7.4.6 | Oleispira_sp._MAG_02__testmultiplegenomes.RAST.CDS.1507 | -
NTPP9: Nucleoside Triphosphate Pyrophosphorylase (ITP) | H2O + ITP(3-) → H+ + IMP + Diphosphate | cytosol | 3.6.1.-, 3.6.1.8, 3.6.1.9 | Oleispira_sp._MAG_02__testmultiplegenomes.RAST.CDS.993 | -
ADSS: Adenylosuccinate Synthase | L-aspartate + GTP + IMP → N6-(1,2-Dicarboxyethyl)-AMP + GDP + 2 H+ + phosphate | cytosol | 6.3.4.4 | Oleispira_sp._MAG_02__testmultiplegenomes.RAST.CDS.501 | -
IMPD: IMP Dehydrogenase | H2O + IMP + NAD+ → H+ + NADH + Xanthosine 5-phosphate | cytosol | 1.1.1.205 | Oleispira_sp._MAG_02__testmultiplegenomes.RAST.CDS.2619 or Oleispira_sp._MAG_02__testmultiplegenomes.RAST.CDS.2031 | -
GMPS2: GMP Synthase | ATP + L-glutamine + H2O + Xanthosine 5-phosphate → AMP + L-glutamate + GMP + 2 H+ + Diphosphate | cytosol | 6.3.5.2 | Oleispira_sp._MAG_02__testmultiplegenomes.RAST.CDS.86 or Oleispira_sp._MAG_02__testmultiplegenomes.RAST.CDS.86 | -
GK1: Guanylate Kinase (GMP:ATP) | ATP + GMP ⇌ ADP + GDP | cytosol | 2.7.4.8 | Oleispira_sp._MAG_02__testmultiplegenomes.RAST.CDS.1859 | -
GK2: guanylate kinase (GMPdATP) | dATP + GMP ⇌ dADP + GDP | cytosol | 2.7.4.8 | Oleispira_sp._MAG_02__testmultiplegenomes.RAST.CDS.1859 | -
NDPK8: Nucleoside-Diphosphate Kinase (ATP:dADP) | ATP + dADP ⇌ ADP + dATP | cytosol | 2.7.4.6 | Oleispira_sp._MAG_02__testmultiplegenomes.RAST.CDS.1507 | -
GMPR: GMP Reductase | GMP + 2 H+ + NADPH → IMP + NADP+ + Ammonium | cytosol | 1.7.1.7 | Oleispira_sp._MAG_02__testmultiplegenomes.RAST.CDS.502 | -
NTD9: 5-Nucleotidase (GMP) | GMP + H2O → Guanosine + phosphate | cytosol | 3.1.3.5 | Oleispira_sp._MAG_02__testmultiplegenomes.RAST.CDS.1965 or Oleispira_sp._MAG_02__testmultiplegenomes.RAST.CDS.1093 or Oleispira_sp._MAG_02__testmultiplegenomes.RAST.CDS.2330 | -
GSNK: guanosine kinase | ATP + Guanosine → ADP + GMP + H+ | cytosol | 2.7.1.73 | - | -
NTD10: 5-Nucleotidase (XMP) | H2O + Xanthosine 5-phosphate → phosphate + xanthosine | cytosol | 3.1.3.5 | Oleispira_sp._MAG_02__testmultiplegenomes.RAST.CDS.1965 or Oleispira_sp._MAG_02__testmultiplegenomes.RAST.CDS.1093 or Oleispira_sp._MAG_02__testmultiplegenomes.RAST.CDS.2330 | -
NTD6: 5-Nucleotidase (dAMP) | dAMP(2-) + H2O → 2-deoxyadenosine + phosphate | cytosol | 3.1.3.5, 3.1.3.89 | Oleispira_sp._MAG_02__testmultiplegenomes.RAST.CDS.1093 or Oleispira_sp._MAG_02__testmultiplegenomes.RAST.CDS.1965 or Oleispira_sp._MAG_02__testmultiplegenomes.RAST.CDS.2330 | -
NTD7: 5-Nucleotidase (AMP) | AMP + H2O → Adenosine + phosphate | cytosol | 3.1.3.5 | (Oleispira_sp._MAG_02__testmultiplegenomes.RAST.CDS.755 or Oleispira_sp._MAG_02__testmultiplegenomes.RAST.CDS.1051) or Oleispira_sp._MAG_02__testmultiplegenomes.RAST.CDS.1965 or Oleispira_sp._MAG_02__testmultiplegenomes.RAST.CDS.1093 | -
ADNK1: Adenosine Kinase | Adenosine + ATP → ADP + AMP + H+ | cytosol | 2.7.1.20, 2.7.1.74 | - | -
NTP3: nucleoside-triphosphatase (GTP) | GTP + H2O → GDP + H+ + phosphate | cytosol | 3.6.1.15, 3.6.1.5, 3.6.5.1 | Oleispira_sp._MAG_02__testmultiplegenomes.RAST.CDS.1430 or Oleispira_sp._MAG_02__testmultiplegenomes.RAST.CDS.2301 | -
NTPP11: Nucleoside Triphosphate Pyrophosphorylase (XTP) | H2O + XTP → H+ + Diphosphate + Xanthosine 5-phosphate | cytosol | 3.6.1.-, 3.6.1.66 | Oleispira_sp._MAG_02__testmultiplegenomes.RAST.CDS.993 | -
NTPP6: Nucleoside triphosphate pyrophosphorylase (atp) | ATP + H2O → AMP + H+ + Diphosphate | cytosol | 3.6.1.8, 3.6.1.9 | Oleispira_sp._MAG_02__testmultiplegenomes.RAST.CDS.443 or (Oleispira_sp._MAG_02__testmultiplegenomes.RAST.CDS.220 or Oleispira_sp._MAG_02__testmultiplegenomes.RAST.CDS.101) | -
PPGPPDP: guanosine-3,5-bis(diphosphate) 3-diphosphatase | H2O + Guanosine 3,5-bis(diphosphate) → GDP + Diphosphate | cytosol | 3.1.7.2 | Oleispira_sp._MAG_02__testmultiplegenomes.RAST.CDS.1857 or Oleispira_sp._MAG_02__testmultiplegenomes.RAST.CDS.1905 | -
RNDR1: Ribonucleoside-Diphosphate Reductase (ADP) | ADP + Reduced thioredoxin → dADP + H2O + Oxidized thioredoxin | cytosol | 1.17.4.1 | - | -
RNDR2: Ribonucleoside-Diphosphate Reductase (GDP) | GDP + Reduced thioredoxin → dGDP + H2O + Oxidized thioredoxin | cytosol | 1.17.4.1 | Oleispira_sp._MAG_02__testmultiplegenomes.RAST.CDS.2023 | -
DGK1: Deoxyguanylate Kinase (dGMP:ATP) | ATP + dGMP ⇌ ADP + dGDP | cytosol | 2.7.4.12, 2.7.4.13, 2.7.4.8 | Oleispira_sp._MAG_02__testmultiplegenomes.RAST.CDS.1859 | -
NDPK5: Nucleoside-Diphosphate Kinase (ATP:dGDP) | ATP + dGDP ⇌ ADP + dGTP | cytosol | 2.7.4.6 | Oleispira_sp._MAG_02__testmultiplegenomes.RAST.CDS.1507 | -
NTPP1: Nucleoside triphosphate pyrophosphorylase (dgtp) | dGTP + H2O → dGMP + H+ + Diphosphate | cytosol | 3.6.1.-, 3.6.1.19, 3.6.1.9 | Oleispira_sp._MAG_02__testmultiplegenomes.RAST.CDS.443 | -
NTD8: 5-Nucleotidase (dGMP) | dGMP + H2O → Deoxyguanosine + phosphate | cytosol | 3.1.3.5, 3.1.3.89 | Oleispira_sp._MAG_02__testmultiplegenomes.RAST.CDS.2330 or Oleispira_sp._MAG_02__testmultiplegenomes.RAST.CDS.1965 or Oleispira_sp._MAG_02__testmultiplegenomes.RAST.CDS.1093 | -
NTPTP1: Nucleoside triphosphate tripolyhydrolase | dGTP + H2O → Deoxyguanosine + triphosphate(5-) | cytosol | 3.1.5.1 | Oleispira_sp._MAG_02__testmultiplegenomes.RAST.CDS.1976 | -
SADT: Sulfate Adenylyltransferase | ATP + H+ + sulfate → 5-adenylyl sulfate(2-) + Diphosphate | cytosol | 2.7.7.4 | Oleispira_sp._MAG_02__testmultiplegenomes.RAST.CDS.2094 or Oleispira_sp._MAG_02__testmultiplegenomes.RAST.CDS.2093 | -
TMDS: Thymidylate Synthase | dUMP + 5,10-Methylenetetrahydrofolate → 7,8-Dihydrofolate + dTMP | cytosol | 2.1.1.45 | Oleispira_sp._MAG_02__testmultiplegenomes.RAST.CDS.1475 | -
DTMPK: DTMP Kinase | ATP + dTMP → ADP + dTDP | cytosol | 2.7.4.12, 2.7.4.13, 2.7.4.9 | - | -
NDPK4: Nucleoside-Diphosphate Kinase (ATP:dTDP) | ATP + dTDP ⇌ ADP + dTTP | cytosol | 2.7.4.6 | Oleispira_sp._MAG_02__testmultiplegenomes.RAST.CDS.1507 | -
NTPP7: Nucleoside triphosphate pyrophosphorylase (dttp) | dTTP + H2O → dTMP + H+ + Diphosphate | cytosol | 3.6.1.19, 3.6.1.9 | Oleispira_sp._MAG_02__testmultiplegenomes.RAST.CDS.443 | -